Pantothenate and CoA biosynthesis in an organism or community that the file does not name
Subsystem of 1496.2547.PATRIC.KEGGprot.bhi (csbl/cdifficile_diet_interactions), a genome-scale metabolic model of an organism or community that the file does not name. It holds 14 reactions and 13 genes.
The model file names no subsystems; reactions are grouped by the subsystem or pathway that their identifiers have in BiGG, VMH, KEGG or MetaCyc, so a group may be only a fragment of its pathway.
Gene identifiers with a prefix, such as cdc:CD196_1437, appear to be sequence matches in KEGG and can belong to other species.

1. Acetolactate Synthase, EC 2.2.1.6
   2 Pyruvate + H+ → ALCTT + CO2  (cytosol)
   Genes: cdc:CD196_1437

2. 2,3-Dihydroxy-3-Methylbutanoate:Nadp+ Oxidoreductase (Isomerizing), EC 1.1.1.86
   NADPH + H+ + ALCTT ⇌ NADP + 2,3-Dihydroxy-isovalerate  (cytosol)
   Genes: cdc:CD196_1436

3. 2,3-Dihydroxy-3-methylbutanoate hydro-lyase, EC 4.2.1.9
   2,3-Dihydroxy-isovalerate → H2O + 3-Methyl-2-oxobutanoate  (cytosol)
   Genes: cdc:CD196_1884

4. 3-CH3-2-OXOBUTANOATE-OH-CH3-XFER-RXN, EC 2.1.2.11
   H2O + 3-Methyl-2-oxobutanoate + 5-10-Methylenetetrahydrofolate ⇌ 2-Dehydropantoate + Tetrahydrofolate  (cytosol)
   Genes: cdc:CD196_1385

5. (R)-Pantoate:NADP+ 2-oxidoreductase, EC 1.1.1.169
   NADP + Pantoate ⇌ NADPH + H+ + 2-Dehydropantoate  (cytosol)
   Genes: cdc:CD196_0201

6. ATP:pantothenate 4'-phosphotransferase, EC 2.7.1.33, 2.7.1.34
   Pantetheine + ATP ⇌ Phosphopantetheine + ADP + H+  (cytosol)
   Genes: cdc:CD196_3346

7. Pantetheine-Phosphate Adenylyltransferase, EC 2.7.7.3
   ATP + Phosphopantetheine → PPi + Dephospho-CoA  (cytosol)
   Genes: cdf:CD630_25580

8. Dephospho-Coa Kinase, EC 2.7.1.24
   Dephospho-CoA + ATP → ADP + CoA + H+  (cytosol)
   Genes: acry:AC20117_18105 or cdc:CD196_0987

9. ATP:pantothenate 4'-phosphotransferase, EC 2.7.1.33
   N-Pantothenoylcysteine + ATP ⇌ (R)-4'-Phosphopantothenoyl-L-cysteine + ADP + H+  (cytosol)
   Genes: cdc:CD196_3346

10. N-[(R)-4'-Phosphopantothenoyl]-L-cysteine carboxy-lyase, EC 4.1.1.36
   (R)-4'-Phosphopantothenoyl-L-cysteine + H+ → CO2 + Phosphopantetheine  (cytosol)
   Genes: gac:GACE_1883 or cdc:CD196_2426

11. CoA:apo-[acyl-carrier-protein] pantetheinephosphotransferase, EC 2.7.8.-, 2.7.8.7
   apo-ACP + CoA ⇌ Adenosine 3-5-bisphosphate + ACP  (cytosol)
   Genes: cdc:CD196_3256 or ahg:AHOG_18560

12. ATP:pantothenate 4-phosphotransferase
   H2O [cytosol] + ATP [cytosol] + PAN [extracellular] → ADP [cytosol] + Phosphate [cytosol] + H+ [cytosol] + PAN [cytosol]

13. ATP:pantothenate 4'-phosphotransferase, EC 2.7.1.33
   PAN + ATP ⇌ 4-phosphopantothenate + ADP + H+  (cytosol)
   Genes: cdc:CD196_3346

14. (R)-4'-Phosphopantothenate:L-Cysteine Ligase, EC 6.3.2.5
   4-phosphopantothenate + CTP + L-Cysteine → PPi + CMP + 2 H+ + (R)-4'-Phosphopantothenoyl-L-cysteine  (cytosol)
   Genes: gac:GACE_1883 or cdc:CD196_2426